Pathway: Nitrogen cycle - Providencia hangzhouensis
KEGG pathway phag01310
Organism: Providencia hangzhouensis (Prokaryotes > Bacteria > Enterobacteria > Providencia)
The steps and any description are KEGG's general ones. This genome's genes are matched to them by orthology.
Class: Pathway map

This map is essentially the same as map00910 Nitrogen metabolism, but an emphasis here is how chemical compounds are transformed as a biogeochemical cycle and how different microorganisms are involved in specific transformation processes represented by KEGG module M numbers. They include: nitrogen fixation of converting atmospheric nitrogen to ammonia by diazotrophs, such as Rhizobium and Klebsiella, nitrification or oxidation of ammonia to nitrite and nitrate by denitrifying bacteria, such as Nitrosospira, denitrification or reduction of nitrate ultimately to molecular nitrogen by denitrifying bacteria, such as Pseudomonas, dissimilatory nitrate reduction from nitrate to ammonia by many bacteria including Enterobacteria, and annamox or anaerobic ammonium oxidation for conversion of nitrite and ammonium ion directly to molecular nitrogen by certain Planctomycetota. In the nitrogen cycle, eukaryotes are involved only in the energy-consuming assimilatory nitrate reduction. More details of organism groups responsible for each transformation step can be viewed from Taxonomy mapping.

## Dissimilatory nitrate reduction, nitrate => ammonia (module M00530, partly present)
1) Nitrate => Nitrite. Nitrite + Acceptor + H2O <=> Nitrate + Reduced acceptor (R00798, EC 1.7.99.-). Catalysed by nitrate reductase / nitrite oxidoreductase, alpha subunit: PZ638_18160; nitrate reductase / nitrite oxidoreductase, beta subunit: narH (PZ638_18155); nitrate reductase gamma subunit: narI (PZ638_18145); nitrate reductase (cytochrome): napA (PZ638_05750); nitrate reductase (cytochrome), electron transfer subunit: napB (PZ638_05765). Alternatively: Nitrate + Hydroquinone <=> Nitrite + Quinone + H2O (R09497, EC 1.7.5.1). Catalysed by nitrate reductase / nitrite oxidoreductase, alpha subunit: PZ638_18160; nitrate reductase / nitrite oxidoreductase, beta subunit: narH; nitrate reductase gamma subunit: narI. Alternatively: 2 Ferrocytochrome + Nitrate <=> 2 Ferricytochrome + Nitrite + H2O (R03071, EC 1.9.6.1). Catalysed by nitrate reductase (cytochrome): napA.
2) Nitrite => Ammonia. Ammonia + 2 H2O + 6 Ferricytochrome c <=> Nitrite + 6 Ferrocytochrome c + 6 H+ (R05712, EC 1.7.2.2). Catalysed by nitrite reductase (cytochrome c-552): nrfA (PZ638_05735).
